Organism: Rattus norvegicus
Category: Metabolic

## Reactions and transport
1. NADH + Dihydroxyacetone phosphate + Hydrogen Ion => NAD + Glycerol 3-phosphate; catalysed by Glycerol-3-phosphate dehydrogenase [NAD(+)], cytoplasmic (Gpd1l)
2. Isoheneicosanoyl-CoA + Glycerol 3-phosphate => Coenzyme A + LPA(i-21:0/0:0); catalysed by Glycerol-3-phosphate acyltransferase 2, mitochondrial (Gpat2)
3. Transport: LPA(i-21:0/0:0) [Mitochondrial Outer Membrane] => LPA(i-21:0/0:0) [Endoplasmic Reticulum Membrane]
4. Isoheneicosanoyl-CoA + LPA(i-21:0/0:0) => Coenzyme A + PA(i-21:0/i-21:0); catalysed by 1-acylglycerol-3-phosphate O-acyltransferase 1
5. Water + PA(i-21:0/i-21:0) => DG(i-21:0/i-21:0/0:0) + Phosphate; catalysed by Lipin 2
6. Isoheneicosanoyl-CoA + DG(i-21:0/i-21:0/0:0) => Coenzyme A + TG(i-21:0/i-21:0/i-21:0); catalysed by Diacylglycerol O-acyltransferase (Dgat1)

## Linked pathways
Glycolysis via Dihydroxyacetone phosphate

## Proteins
Glycerol-3-phosphate dehydrogenase [NAD(+)] (Gpd1l, D3ZAP9); Glycerol-3-phosphate acyltransferase 2, mitochondrial (Gpat2, D3ZI76); 1-acylglycerol-3-phosphate O-acyltransferase 1; Lipin 2; Diacylglycerol O-acyltransferase 1 (Dgat1, Q9ERM3)

## Metabolites
Coenzyme A; DG(i-21:0/i-21:0/0:0); Dihydroxyacetone phosphate; Glycerol 3-phosphate; Hydrogen Ion; Isoheneicosanoyl-CoA; LPA(i-21:0/0:0); NAD; NADH; PA(i-21:0/i-21:0); Phosphate; TG(i-21:0/i-21:0/i-21:0); Water

## Description
A triglyceride (TG, triacylglycerol, TAG, or triacylglyceride) is an ester derived from glycerol and three fatty acids. Triglycerides are the main constituents of body fat in humans and other animals, as well as vegetable fat. They are also present in the blood to enable the bidirectional transference of adipose fat and blood glucose from the liver, and are a major component of human skin oils (Wikipedia). De novo biosynthesis of triglycerides is also known as the phosphatidic acid pathway, and it is mainly associated with the liver and adipose tissue. All membrane-localized enzymes are coloured dark green in the image. First, dihydroxyacetone phosphate (or glycerone phosphate) from glycolysis is used by the cytosolic enzyme glycerol-3-phosphate dehydrogenase [NAD(+)] to synthesize sn-glycerol 3-phosphate. Second, the mitochondrial outer membrane enzyme glycerol-3-phosphate acyltransferase esterifies an acyl-group to the sn-1 position of sn-glycerol 3-phosphate to form 1-acyl-sn-glycerol 3-phosphate (lysophosphatidic acid or LPA). The next three steps are localized to the endoplasmic reticulum membrane. The enzyme 1-acyl-sn-glycerol-3-phosphate acyltransferase converts LPA into phosphatidic acid (1,2-diacyl-sn-glycerol 3-phosphate) by esterifying an acyl-group to the sn-2 position of the glycerol backbone. Next, magnesium-dependent phosphatidate phosphatase catalyzes the conversion of phosphatidic acid into diacylglycerol. Last, the enzyme diacylglycerol O-acyltransferase synthesizes triacylglycerol from diacylglycerol and a fatty acyl-CoA.

Pathway: De Novo Triacylglycerol Biosynthesis TG(i-21:0/i-21:0/i-21:0) (SMP0107774, PW108815)